One subsystem of Alcanivorax-pacificus (paromita98/RECONSTRUCTION-OF-GENOME-SCALE-METABOLIC-MODEL), a genome-scale metabolic model of Isoalcanivorax pacificus: 4 reactions.

1. myristate-[acyl-carrier-protein] ligase, EC 6.2.1.20
   ATP + ACP + Myristic acid -> PPi + H+ + AMP + Myristoyl-ACP  (cytosol)
   MetaNetX MNXR117985

2. laurate-[acyl-carrier-protein] ligase, EC 6.2.1.20
   ATP + ACP + ddca -> PPi + H+ + AMP + Dodecanoyl-ACP  (cytosol)
   MetaNetX MNXR117984

3. acyl-[acyl-carrier-protein] synthetase  (n-C10:0), EC 6.2.1.20
   ATP + ACP + Decanoate -> PPi + H+ + AMP + Decanoyl-ACP  (cytosol)

4. acyl-[acyl-carrier-protein] synthetase  (n-C8:0), EC 6.2.1.20
   ATP + ACP + octanoate -> PPi + H+ + AMP + Octanoyl-ACP  (cytosol)
   MetaNetX MNXR121825

Subsystem: heptadecane biosynthesis